A KEGG organism pathway
Organism: Aerococcus mictus (Prokaryotes > Bacteria > Bacilli > Aerococcus)
Projected from a reference pathway through KEGG orthologs, so not all of it need apply to this organism.
Only part of this genome's gene assignments is listed here.

Reactions:
- Hydrogen sulfide => L-Cysteine. O-Acetyl-L-serine + Hydrogen sulfide <=> L-Cysteine + Acetate (R00897, EC 2.5.1.47). Catalysed by cysteine synthase: cysK (DBT49_0006510), DBT49_0007825.

Name of this pathway: Sulfur cycle - Aerococcus mictus
KEGG pathway amit01320
Class: Pathway map

Sulfur is one of the six most common chemical elements CHNOPS that constitute living organisms. This map shows a biogeochemical cycle of sulfur compounds and how different microorganisms are responsible for chemical transformations under different environments including atmospheric, hydrospheric and lithospheric environments. Details of chemical reactions and responsible enzymes are shown in map00920 for Sulfur metabolism. Here chemical transformations are represented by KEGG modules, including sulfur reduction from elemental sulfur to hydrogen sulfide by sulfur-reducing bacteria and archaea, sulfide oxidation from hydrogen sulfide to elemental sulfur by sulfur-oxidizing phototrophs, sulfur oxidataion from thiosulfate to sulfate by sulfur-oxidizing chemotrophs, dissimilatory sulfate reduction by sulfate-reducing bacteria and archaea, and assimilatory sulfate reduction by both prokaryotes and eukaryotes excluding animals.

Modules complete in this genome:
- Cysteine biosynthesis, serine => cysteine (M00021)
